# Carbon metabolism - Corynebacterium marinum
KEGG pathway cmq01200
Organism: Corynebacterium marinum (Prokaryotes > Bacteria > Actinomycetota > Corynebacterium)
Projected from a reference pathway through KEGG orthologs, so not all of it need apply to this organism.
Class: Pathway map

Carbon metabolism is the most basic aspect of life. This map presents an overall view of central carbon metabolism, where the number of carbons is shown for each compound denoted by a circle, excluding a cofactor (CoA, CoM, THF, or THMPT) that is replaced by an asterisk. The map contains carbon utilization pathways of glycolysis (map00010), pentose phosphate pathway (map00030), and citrate cycle (map00020), and six known carbon fixation pathways (map00710 and map00720) as well as some pathways of methane metabolism (map00680). The six carbon fixation pathways are: (1) reductive pentose phosphate cycle (Calvin cycle) in plants and cyanobacteria that perform oxygenic photosynthesis, (2) reductive citrate cycle in photosynthetic green sulfur bacteria and some chemolithoautotrophs, (3) 3-hydroxypropionate bi-cycle in photosynthetic green nonsulfur bacteria, two variants of 4-hydroxybutyrate pathways in Crenarchaeota called (4) hydroxypropionate-hydroxybutyrate cycle and (5) dicarboxylate-hydroxybutyrate cycle, and (6) reductive acetyl-CoA pathway in methanogenic bacteria.

## Glycolysis (Embden-Meyerhof pathway), glucose => pyruvate (module M00001, complete in this genome)
Step 1: alpha-D-Glucose => alpha-D-Glucose 6-phosphate. ATP + alpha-D-Glucose <=> ADP + alpha-D-Glucose 6-phosphate (R01786, EC 2.7.1.2). Catalysed by glucokinase: glk (B840_08455). Alternatively: Polyphosphate + alpha-D-Glucose <=> Polyphosphate + alpha-D-Glucose 6-phosphate (R02189, EC 2.7.1.63). Catalysed by polyphosphate glucokinase: ppgK (B840_07210).
Step 2: alpha-D-Glucose 6-phosphate <=> D-Fructose 6-phosphate (R13199, EC 5.3.1.9). Catalysed by glucose-6-phosphate isomerase: pgi (B840_03300).
Step 3: D-Fructose 6-phosphate => D-Fructose 1,6-bisphosphate. ATP + D-Fructose 6-phosphate <=> ADP + D-Fructose 1,6-bisphosphate (R00756, EC 2.7.1.11). Catalysed by ATP-dependent phosphofructokinase / diphosphate-dependent phosphofructokinase: pfkA (B840_05250).
Step 4: D-Fructose 1,6-bisphosphate <=> Glycerone phosphate + D-Glyceraldehyde 3-phosphate (R01068, EC 4.1.2.13). Catalysed by fructose-bisphosphate aldolase, class I: fda (B840_12975); fructose-bisphosphate aldolase, class II: fba (B840_11230).
Step 5: Glycerone phosphate <=> D-Glyceraldehyde 3-phosphate. D-Glyceraldehyde 3-phosphate <=> Glycerone phosphate (R01015, EC 5.3.1.1). Catalysed by triosephosphate isomerase (TIM): tpiA (B840_06600).
Step 6: D-Glyceraldehyde 3-phosphate <=> 3-Phospho-D-glyceroyl phosphate. D-Glyceraldehyde 3-phosphate + Orthophosphate + NAD+ <=> 3-Phospho-D-glyceroyl phosphate + NADH + H+ (R01061, EC 1.2.1.12, 1.2.1.59). Catalysed by glyceraldehyde 3-phosphate dehydrogenase (phosphorylating): gapB1 (B840_03660), gap (B840_06610); glyceraldehyde-3-phosphate dehydrogenase (NAD(P)+) (phosphorylating): gapB2 (B840_12970). Alternatively: D-Glyceraldehyde 3-phosphate + Orthophosphate + NADP+ <=> 3-Phospho-D-glyceroyl phosphate + NADPH + H+ (R01063, EC 1.2.1.59). Catalysed by glyceraldehyde-3-phosphate dehydrogenase (NAD(P)+) (phosphorylating): gapB2.
Step 7: 3-Phospho-D-glyceroyl phosphate <=> 3-Phospho-D-glycerate. ATP + 3-Phospho-D-glycerate <=> ADP + 3-Phospho-D-glyceroyl phosphate (R01512, EC 2.7.2.3). Catalysed by phosphoglycerate kinase: pgk (B840_06605).
Step 8: 3-Phospho-D-glycerate <=> 2-Phospho-D-glycerate. 2-Phospho-D-glycerate <=> 3-Phospho-D-glycerate (R01518, EC 5.4.2.11). Catalysed by 2,3-bisphosphoglycerate-dependent phosphoglycerate mutase: gpmA (B840_01480).
Step 9: 2-Phospho-D-glycerate <=> Phosphoenolpyruvate. 2-Phospho-D-glycerate <=> Phosphoenolpyruvate + H2O (R00658, EC 4.2.1.11). Catalysed by enolase 1/2/3: eno (B840_03800).
Step 10: Phosphoenolpyruvate => Pyruvate. ATP + Pyruvate <=> ADP + Phosphoenolpyruvate (R00200, EC 2.7.1.40). Catalysed by pyruvate kinase: pyk (B840_08045), B840_11780.

## Pentose phosphate pathway (Pentose phosphate cycle) (module M00004, complete in this genome)
Step 1: beta-D-Glucose 6-phosphate => D-Glucono-1,5-lactone 6-phosphate. beta-D-Glucose 6-phosphate + NADP+ <=> D-Glucono-1,5-lactone 6-phosphate + NADPH + H+ (R02736, EC 1.1.1.363, 1.1.1.49). Catalysed by glucose-6-phosphate 1-dehydrogenase: zwf (B840_06575). Alternatively: beta-D-Glucose 6-phosphate + NAD+ <=> D-Glucono-1,5-lactone 6-phosphate + NADH + H+ (R10907, EC 1.1.1.363). Catalysed by glucose-6-phosphate 1-dehydrogenase: zwf.
Step 2: D-Glucono-1,5-lactone 6-phosphate => 6-Phospho-D-gluconate. D-Glucono-1,5-lactone 6-phosphate + H2O <=> 6-Phospho-D-gluconate (R02035, EC 3.1.1.31). Catalysed by 6-phosphogluconolactonase: pgl (B840_06585).
Step 3: 6-Phospho-D-gluconate => D-Ribulose 5-phosphate. 6-Phospho-D-gluconate + NADP+ <=> D-Ribulose 5-phosphate + CO2 + NADPH + H+ (R01528, EC 1.1.1.44). Catalysed by 6-phosphogluconate dehydrogenase: yqjI (B840_06095). Alternatively: 6-Phospho-D-gluconate + NAD+ <=> D-Ribulose 5-phosphate + CO2 + NADH + H+ (R10221, EC 1.1.1.343). Catalysed by 6-phosphogluconate dehydrogenase: yqjI.
Step 4: D-Ribulose 5-phosphate <=> D-Xylulose 5-phosphate (R01529, EC 5.1.3.1). Catalysed by ribulose-phosphate 3-epimerase: rpe (B840_06660).
Step 5: From the product of step 3: D-Ribulose 5-phosphate <=> D-Ribose 5-phosphate. D-Ribose 5-phosphate <=> D-Ribulose 5-phosphate (R01056, EC 5.3.1.6). Catalysed by ribose 5-phosphate isomerase B: rpiB (B840_09830).
Step 6: D-Ribose 5-phosphate + D-Xylulose 5-phosphate <=> Sedoheptulose 7-phosphate + D-Glyceraldehyde 3-phosphate. Sedoheptulose 7-phosphate + D-Glyceraldehyde 3-phosphate <=> D-Ribose 5-phosphate + D-Xylulose 5-phosphate (R01641, EC 2.2.1.1). Catalysed by transketolase: tkt (B840_06565).
Step 7: Sedoheptulose 7-phosphate + D-Glyceraldehyde 3-phosphate <=> D-Erythrose 4-phosphate + D-Fructose 6-phosphate (R08575, EC 2.2.1.2). Catalysed by transaldolase: tal (B840_06570).
Step 8: D-Erythrose 4-phosphate + D-Xylulose 5-phosphate <=> D-Fructose 6-phosphate + D-Glyceraldehyde 3-phosphate. D-Fructose 6-phosphate + D-Glyceraldehyde 3-phosphate <=> D-Erythrose 4-phosphate + D-Xylulose 5-phosphate (R01067, EC 2.2.1.1). Catalysed by transketolase: tkt.
Step 9: D-Fructose 6-phosphate <=> alpha-D-Glucose 6-phosphate. Reaction R13199 (pgi), as in step 2 of module M00001.
Step 10: alpha-D-Glucose 6-phosphate <=> beta-D-Glucose 6-phosphate (R02739, EC 5.3.1.9). Catalysed by glucose-6-phosphate isomerase: pgi.

## Citrate cycle (TCA cycle, Krebs cycle) (module M00009, complete in this genome)
Step 1: Acetyl-CoA + Oxaloacetate <=> Citrate. Citrate + CoA <=> Acetyl-CoA + H2O + Oxaloacetate (R00351, EC 2.3.3.1, 2.3.3.5). Catalysed by citrate synthase: gltA (B840_03190); 2-methylcitrate synthase: prpC2 (B840_02530).
Step 2: Citrate => Isocitrate. Citrate <=> cis-Aconitate + H2O (R01325, EC 4.2.1.3). Catalysed by aconitate hydratase A / 2-methylisocitrate dehydratase: acn (B840_06435). Then: Isocitrate <=> cis-Aconitate + H2O (R01900, EC 4.2.1.3). Catalysed by aconitate hydratase A / 2-methylisocitrate dehydratase: acn. Alternatively: Citrate <=> Isocitrate (R01324, EC 4.2.1.3). Catalysed by aconitate hydratase A / 2-methylisocitrate dehydratase: acn.
Step 3: Isocitrate => 2-Oxoglutarate. Isocitrate + NADP+ <=> Oxalosuccinate + NADPH + H+ (R01899, EC 1.1.1.42). Catalysed by isocitrate dehydrogenase: icd (B840_02430). Then: Oxalosuccinate <=> 2-Oxoglutarate + CO2 (R00268, EC 1.1.1.42). Catalysed by isocitrate dehydrogenase: icd. Alternatively: Isocitrate + NADP+ <=> 2-Oxoglutarate + CO2 + NADPH + H+ (R00267, EC 1.1.1.42). Catalysed by isocitrate dehydrogenase: icd.
Step 4: 2-Oxoglutarate + Enzyme N6-(lipoyl)lysine => [Dihydrolipoyllysine-residue succinyltransferase] S-succinyldihydrolipoyllysine. 2-Oxoglutarate + Thiamin diphosphate <=> 3-Carboxy-1-hydroxypropyl-ThPP + CO2 (R00621, EC 1.2.4.2). Catalysed by multifunctional 2-oxoglutarate metabolism enzyme: odhA (B840_04620). Then: 3-Carboxy-1-hydroxypropyl-ThPP + Enzyme N6-(lipoyl)lysine <=> [Dihydrolipoyllysine-residue succinyltransferase] S-succinyldihydrolipoyllysine + Thiamin diphosphate (R03316, EC 1.2.4.2). Catalysed by multifunctional 2-oxoglutarate metabolism enzyme: odhA. Alternatively: 2-Oxoglutarate + Enzyme N6-(lipoyl)lysine <=> [Dihydrolipoyllysine-residue succinyltransferase] S-succinyldihydrolipoyllysine + CO2 (R01700, EC 1.2.4.2). Catalysed by multifunctional 2-oxoglutarate metabolism enzyme: odhA.
Step 5: [Dihydrolipoyllysine-residue succinyltransferase] S-succinyldihydrolipoyllysine => Succinyl-CoA + Enzyme N6-(dihydrolipoyl)lysine. Succinyl-CoA + Enzyme N6-(dihydrolipoyl)lysine <=> CoA + [Dihydrolipoyllysine-residue succinyltransferase] S-succinyldihydrolipoyllysine (R02570, EC 2.3.1.61). Catalysed by multifunctional 2-oxoglutarate metabolism enzyme: odhA.
Step 6: Enzyme N6-(dihydrolipoyl)lysine => Enzyme N6-(lipoyl)lysine. Enzyme N6-(dihydrolipoyl)lysine + NAD+ <=> Enzyme N6-(lipoyl)lysine + NADH + H+ (R07618, EC 1.8.1.4). Catalysed by dihydrolipoyl dehydrogenase: lpd (B840_01370).
Step 7: Succinyl-CoA <=> Succinate. ATP + Succinate + CoA <=> ADP + Orthophosphate + Succinyl-CoA (R00405, EC 6.2.1.5). Catalysed by succinyl-CoA synthetase alpha subunit: sucD (B840_07300); succinyl-CoA synthetase beta subunit: sucC (B840_07305). Alternatively: Succinyl-CoA + Acetate <=> Acetyl-CoA + Succinate (R10343, EC 2.8.3.18). Catalysed by succinyl-CoA:acetate CoA-transferase: cat1 (B840_10510).
Step 8: Succinate <=> Fumarate. Quinone + Succinate <=> Hydroquinone + Fumarate (R02164, EC 1.3.5.1). Catalysed by succinate dehydrogenase flavoprotein subunit: sdhA (B840_01390); succinate dehydrogenase iron-sulfur subunit: B840_01395; succinate dehydrogenase cytochrome b subunit: B840_01385.
Step 9: Fumarate <=> (S)-Malate. (S)-Malate <=> Fumarate + H2O (R01082, EC 4.2.1.2). Catalysed by fumarate hydratase, class II: fumC (B840_03970).
Step 10: (S)-Malate => Oxaloacetate. (S)-Malate + NAD+ <=> Oxaloacetate + NADH + H+ (R00342, EC 1.1.1.37). Catalysed by malate dehydrogenase: mdh (B840_09570). Alternatively: (S)-Malate + Quinone <=> Oxaloacetate + Hydroquinone (R00361, EC 1.1.5.4). Catalysed by malate dehydrogenase (quinone): mqo (B840_07720).

## Methylcitrate cycle (module M00982, complete in this genome)
Step 1: Oxaloacetate + Propanoyl-CoA <=> 2-Methylcitrate. 2-Methylcitrate + CoA <=> Propanoyl-CoA + Oxaloacetate + H2O (R00931, EC 2.3.3.5). Catalysed by 2-methylcitrate synthase: prpC2.
Step 2: 2-Methylcitrate => 2-Methyl-trans-aconitate. Reaction R11263. No gene is listed for this step.
Step 3: 2-Methyl-trans-aconitate => (Z)-But-2-ene-1,2,3-tricarboxylate. Reaction R11264. No gene is listed for this step.
Alternative to steps 2-3: 2-Methylcitrate => (Z)-But-2-ene-1,2,3-tricarboxylate. 2-Methylcitrate <=> (Z)-But-2-ene-1,2,3-tricarboxylate + H2O (R04424, EC 4.2.1.79). Catalysed by 2-methylcitrate dehydratase: prpD2 (B840_02520).
Step 4: (Z)-But-2-ene-1,2,3-tricarboxylate <=> (2S,3R)-3-Hydroxybutane-1,2,3-tricarboxylate. (2S,3R)-3-Hydroxybutane-1,2,3-tricarboxylate <=> (Z)-But-2-ene-1,2,3-tricarboxylate + H2O (R04425, EC 4.2.1.99). Catalysed by aconitate hydratase A / 2-methylisocitrate dehydratase: acn.
Step 5: (2S,3R)-3-Hydroxybutane-1,2,3-tricarboxylate <=> Succinate. (2S,3R)-3-Hydroxybutane-1,2,3-tricarboxylate <=> Pyruvate + Succinate (R00409, EC 4.1.3.30). Catalysed by isocitrate/methylisocitrate lyase: aceA (B840_03625); methylisocitrate lyase: prpB2 (B840_02525).
Step 6: Succinate <=> Fumarate. Reaction R02164 (sdhA, B840_01395, B840_01385), as in step 8 of module M00009.
Step 7: Fumarate <=> (S)-Malate. Reaction R01082 (fumC), as in step 9 of module M00009.
Step 8: (S)-Malate => Oxaloacetate. Reaction R00342 (mdh), as in step 10 of module M00009. Alternatively: Reaction R00361 (mqo), as in step 10 of module M00009.

## Glyoxylate cycle (module M00012, complete in this genome)
Step 1: Acetyl-CoA + Oxaloacetate <=> Citrate. Reaction R00351 (gltA, prpC2), as in step 1 of module M00009.
Step 2: Citrate => cis-Aconitate. Reaction R01325 (acn), as in step 2 of module M00009.
Step 3: cis-Aconitate => Isocitrate. Reaction R01900 (acn), as in step 2 of module M00009.
Step 4: Isocitrate => Glyoxylate. Isocitrate <=> Succinate + Glyoxylate (R00479, EC 4.1.3.1). Catalysed by isocitrate/methylisocitrate lyase: aceA.
Step 5: Acetyl-CoA + Glyoxylate <=> (S)-Malate. (S)-Malate + CoA <=> Acetyl-CoA + H2O + Glyoxylate (R00472, EC 2.3.3.9). Catalysed by malate synthase: glcB (B840_03620).
Step 6: (S)-Malate <=> Oxaloacetate. Reaction R00342 (mdh), as in step 10 of module M00009.

## Glycine cleavage system (module M00621, complete in this genome)
Step 1: Glycine + Lipoylprotein <=> [Protein]-S8-aminomethyldihydrolipoyllysine + CO2 (R03425, EC 1.4.4.2). Catalysed by glycine cleavage system P protein (glycine dehydrogenase): gcvP (B840_08545).
Step 2: [Protein]-S8-aminomethyldihydrolipoyllysine + Tetrahydrofolate <=> Dihydrolipoylprotein + 5,10-Methylenetetrahydrofolate + Ammonia (R04125, EC 2.1.2.10). Catalysed by glycine cleavage system T protein (aminomethyltransferase): gcvT (B840_08550).
Step 3: Dihydrolipoylprotein => Lipoylprotein. Dihydrolipoylprotein + NAD+ <=> Lipoylprotein + NADH + H+ (R03815, EC 1.8.1.4). Catalysed by dihydrolipoyl dehydrogenase: lpd.
Step 4: From the substrate of step 2: Glycine + Tetrahydrofolate => Ammonia + 5,10-Methylenetetrahydrofolate. Glycine + Tetrahydrofolate + NAD+ <=> 5,10-Methylenetetrahydrofolate + Ammonia + CO2 + NADH + H+ (R01221, EC 1.4.1.27). Catalysed by glycine cleavage system P protein (glycine dehydrogenase): gcvP; dihydrolipoyl dehydrogenase: lpd; glycine cleavage system T protein (aminomethyltransferase): gcvT; glycine cleavage system H protein: gcvH (B840_08555).

## Serine biosynthesis, glycerate-3P => serine (module M00020, complete in this genome)
Step 1: 3-Phospho-D-glycerate => 3-Phosphonooxypyruvate. 3-Phospho-D-glycerate + NAD+ <=> 3-Phosphonooxypyruvate + NADH + H+ (R01513, EC 1.1.1.95). Catalysed by D-3-phosphoglycerate dehydrogenase / 2-oxoglutarate reductase: serA (B840_05355).
Step 2: 3-Phosphonooxypyruvate => O-Phospho-L-serine. O-Phospho-L-serine + 2-Oxoglutarate <=> 3-Phosphonooxypyruvate + L-Glutamate (R04173, EC 2.6.1.52). Catalysed by phosphoserine aminotransferase: serC (B840_03185).
Step 3: O-Phospho-L-serine => L-Serine. O-Phospho-L-serine + H2O <=> L-Serine + Orthophosphate (R00582, EC 3.1.3.3). Catalysed by phosphoserine phosphatase: serB (B840_10300).

## Cysteine biosynthesis, serine => cysteine (module M00021, complete in this genome)
Step 1: L-Serine => O-Acetyl-L-serine. L-Serine + Acetyl-CoA <=> O-Acetyl-L-serine + CoA (R00586, EC 2.3.1.30). Catalysed by serine O-acetyltransferase: cysE (B840_10430).
Step 2: O-Acetyl-L-serine + Hydrogen sulfide => L-Cysteine. O-Acetyl-L-serine + Hydrogen sulfide <=> L-Cysteine + Acetate (R00897, EC 2.5.1.47). Catalysed by cysteine synthase: cysK (B840_10425).

## Phosphate acetyltransferase-acetate kinase pathway, acetyl-CoA => acetate (module M00579, complete in this genome)
Step 1: Acetyl-CoA <=> Acetyl phosphate. Acetyl-CoA + Orthophosphate <=> CoA + Acetyl phosphate (R00230, EC 2.3.1.8). Catalysed by phosphate acetyltransferase: pta (B840_11165).
Step 2: Acetyl phosphate <=> Acetate. ATP + Acetate <=> ADP + Acetyl phosphate (R00315, EC 2.7.2.1). Catalysed by acetate kinase: ackA (B840_11160).

## Reductive pentose phosphate cycle (Calvin cycle) (module M00165, partly present)
Step 1: CO2 + D-Ribulose 1,5-bisphosphate => 3-Phospho-D-glycerate. Reaction R00024. No gene is listed for this step.
Step 2: 3-Phospho-D-glycerate <=> 3-Phospho-D-glyceroyl phosphate. Reaction R01512 (pgk), as in step 7 of module M00001.
Step 3: 3-Phospho-D-glyceroyl phosphate <=> D-Glyceraldehyde 3-phosphate. Reaction R01061 (gapB1, gap, gapB2), as in step 6 of module M00001. Alternatively: Reaction R01063 (gapB2), as in step 6 of module M00001.
Step 4: D-Glyceraldehyde 3-phosphate <=> Glycerone phosphate. Reaction R01015 (tpiA), as in step 5 of module M00001.
Step 5: D-Glyceraldehyde 3-phosphate + Glycerone phosphate <=> D-Fructose 1,6-bisphosphate. Reaction R01068 (fda, fba), as in step 4 of module M00001.
Step 6: D-Fructose 1,6-bisphosphate => D-Fructose 6-phosphate. D-Fructose 1,6-bisphosphate + H2O <=> D-Fructose 6-phosphate + Orthophosphate (R00762, EC 3.1.3.11). Catalysed by fructose-1,6-bisphosphatase II: glpX (B840_03975).
Step 7: D-Fructose 6-phosphate + D-Glyceraldehyde 3-phosphate <=> D-Erythrose 4-phosphate + D-Xylulose 5-phosphate. Reaction R01067 (tkt), as in step 8 of module M00004.
Step 8: D-Erythrose 4-phosphate + Glycerone phosphate => Sedoheptulose 1,7-bisphosphate. Sedoheptulose 1,7-bisphosphate <=> Glycerone phosphate + D-Erythrose 4-phosphate (R01829, EC 4.1.2.13). Catalysed by fructose-bisphosphate aldolase, class I: fda; fructose-bisphosphate aldolase, class II: fba.
Step 9: From the product of step 7: D-Erythrose 4-phosphate + D-Fructose 6-phosphate <=> Sedoheptulose 7-phosphate + D-Glyceraldehyde 3-phosphate. Reaction R08575 (tal), as in step 7 of module M00004.
Step 10: From the product of step 8: Sedoheptulose 1,7-bisphosphate => Sedoheptulose 7-phosphate. Reaction R01845. No gene is listed for this step.
Step 11: Sedoheptulose 7-phosphate + D-Glyceraldehyde 3-phosphate <=> D-Ribose 5-phosphate + D-Xylulose 5-phosphate. Reaction R01641 (tkt), as in step 6 of module M00004.
Step 12: D-Ribose 5-phosphate <=> D-Ribulose 5-phosphate. Reaction R01056 (rpiB), as in step 5 of module M00004.
Step 13: From the product of step 11: D-Xylulose 5-phosphate <=> D-Ribulose 5-phosphate. Reaction R01529 (rpe), as in step 4 of module M00004.
Step 14: D-Ribulose 5-phosphate => D-Ribulose 1,5-bisphosphate. Reaction R01523. No gene is listed for this step.

## Reductive citrate cycle (Arnon-Buchanan cycle) (module M00173, partly present)
Step 1: Acetyl-CoA <=> Pyruvate. Reaction R01196 or R10866. No gene is listed for this step.
Step 2: Pyruvate => Phosphoenolpyruvate. ATP + Pyruvate + H2O <=> AMP + Phosphoenolpyruvate + Orthophosphate (R00199, EC 2.7.9.2). Catalysed by pyruvate, water dikinase: ppsA (B840_04670).
Step 3: Phosphoenolpyruvate => Oxaloacetate. Orthophosphate + Oxaloacetate <=> H2O + Phosphoenolpyruvate + CO2 (R00345, EC 4.1.1.31). Catalysed by phosphoenolpyruvate carboxylase: ppc (B840_06595).
Alternative to steps 2-3: Pyruvate => Oxaloacetate. ATP + Pyruvate + HCO3- <=> ADP + Orthophosphate + Oxaloacetate (R00344, EC 6.4.1.1). Catalysed by pyruvate carboxylase: B840_00545, pyc-1 (B840_02535).
Step 4: Oxaloacetate <=> (S)-Malate. Reaction R00342 (mdh), as in step 10 of module M00009.
Step 5: (S)-Malate <=> Fumarate. Reaction R01082 (fumC), as in step 9 of module M00009.
Step 6: Fumarate <=> Succinate. Reaction R02164 (sdhA, B840_01395, B840_01385), as in step 8 of module M00009.
Step 7: Succinate <=> Succinyl-CoA. Reaction R00405 (sucD, sucC), as in step 7 of module M00009.
Step 8: Succinyl-CoA <=> 2-Oxoglutarate. Reaction R01197. No gene is listed for this step.
Step 9: 2-Oxoglutarate <=> Isocitrate. Reaction R00267 (icd), as in step 3 of module M00009.
Step 10: Isocitrate => cis-Aconitate. Reaction R01900 (acn), as in step 2 of module M00009.
Step 11: cis-Aconitate => Citrate. Reaction R01325 (acn), as in step 2 of module M00009.
Step 12: Citrate => (3S)-Citryl-CoA. Reaction R01322. No gene is listed for this step.
Step 13: (3S)-Citryl-CoA => Oxaloacetate + Acetyl-CoA. Reaction R00354. No gene is listed for this step.

## Further reactions
Acetyl-CoA => Malonyl-CoA. ATP + Acetyl-CoA + HCO3- <=> ADP + Orthophosphate + Malonyl-CoA (R00742, EC 6.4.1.2). Catalysed by acetyl-CoA/propionyl-CoA/long-chain acyl-CoA carboxylase, biotin carboxylase, biotin carboxyl carrier protein: bccA2 (B840_02545), bccA1 (B840_04685).
Propanoyl-CoA => (S)-Methylmalonyl-CoA. ATP + Propanoyl-CoA + HCO3- <=> ADP + Orthophosphate + (S)-Methylmalonyl-CoA (R01859, EC 6.4.1.3). Catalysed by acetyl-CoA/propionyl-CoA/long-chain acyl-CoA carboxylase, biotin carboxylase, biotin carboxyl carrier protein: bccA2, bccA1; propionyl-CoA/long-chain acyl-CoA carboxylase carboxyl transferase subunit: accD5-1 (B840_02585), accD5-2 (B840_02590); acyl-CoA carboxylase epsilon subunit: B840_02580.
Crotonoyl-CoA <=> (S)-3-Hydroxybutanoyl-CoA. (S)-3-Hydroxybutanoyl-CoA <=> Crotonoyl-CoA + H2O (R03026, EC 4.2.1.150). Catalysed by short-chain-enoyl-CoA hydratase: B840_12210.
Acetoacetyl-CoA <=> Acetyl-CoA. 2 Acetyl-CoA <=> CoA + Acetoacetyl-CoA (R00238, EC 2.3.1.9). Catalysed by acetyl-CoA C-acetyltransferase: phbA (B840_09615).
Hydrogen peroxide => Oxygen. 2 Hydrogen peroxide <=> Oxygen + 2 H2O (R00009, EC 1.11.1.6). Catalysed by catalase: katA (B840_01060), katE (B840_09375).
Glycine => L-Serine. 5,10-Methylenetetrahydrofolate + Glycine + H2O <=> Tetrahydrofolate + L-Serine (R00945, EC 2.1.2.1). Catalysed by glycine hydroxymethyltransferase: glyA (B840_03900).
(S)-Malate <=> Pyruvate. (S)-Malate + NAD+ <=> Pyruvate + CO2 + NADH + H+ (R00214, EC 1.1.1.38). Catalysed by malate dehydrogenase (oxaloacetate-decarboxylating): B840_03200, B840_11155.
Formate + Tetrahydrofolate => 10-Formyltetrahydrofolate. Tetrahydrofolate + Formate + ATP <=> ADP + Orthophosphate + 10-Formyltetrahydrofolate (R00943, EC 6.3.4.3). Catalysed by formate--tetrahydrofolate ligase: fhs (B840_06305).
10-Formyltetrahydrofolate => 5,10-Methenyltetrahydrofolate. 5,10-Methenyltetrahydrofolate + H2O <=> 10-Formyltetrahydrofolate + H+ (R01655, EC 3.5.4.9). Catalysed by methylenetetrahydrofolate dehydrogenase (NADP+) / methenyltetrahydrofolate cyclohydrolase: folD (B840_02410).
5,10-Methenyltetrahydrofolate => 5,10-Methylenetetrahydrofolate. 5,10-Methylenetetrahydrofolate + NADP+ <=> 5,10-Methenyltetrahydrofolate + NADPH (R01220, EC 1.5.1.5). Catalysed by methylenetetrahydrofolate dehydrogenase (NADP+) / methenyltetrahydrofolate cyclohydrolase: folD.
5,10-Methylenetetrahydrofolate => 5-Methyltetrahydrofolate. 5-Methyltetrahydrofolate + NAD+ <=> 5,10-Methylenetetrahydrofolate + NADH + H+ (R07168, EC 1.5.1.54). Catalysed by methylenetetrahydrofolate reductase (NADH): B840_00100.
D-Ribose 5-phosphate <=> 5-Phospho-alpha-D-ribose 1-diphosphate. ATP + D-Ribose 5-phosphate <=> AMP + 5-Phospho-alpha-D-ribose 1-diphosphate (R01049, EC 2.7.6.1). Catalysed by ribose-phosphate pyrophosphokinase: prs (B840_03735).
Pyruvate => Acetyl-CoA. Pyruvate + CoA + NAD+ <=> Acetyl-CoA + CO2 + NADH + H+ (R00209, EC 1.2.1.104). Catalysed by pyruvate dehydrogenase E1 component: aceE (B840_08800); dihydrolipoyl dehydrogenase: lpd; pyruvate dehydrogenase E2 component (dihydrolipoyllysine-residue acetyltransferase): aceF (B840_08540).
(S)-3-Hydroxybutanoyl-CoA <=> Acetoacetyl-CoA. (S)-3-Hydroxybutanoyl-CoA + NADP+ <=> Acetoacetyl-CoA + NADPH + H+ (R01976, EC 1.1.1.157). Catalysed by 3-hydroxybutyryl-CoA dehydrogenase: B840_12215.
2-Oxoglutarate => Succinyl-CoA. 2-Oxoglutarate + CoA + NAD+ <=> Succinyl-CoA + CO2 + NADH + H+ (R08549, EC 1.2.1.105). Catalysed by dihydrolipoyl dehydrogenase: lpd; multifunctional 2-oxoglutarate metabolism enzyme: odhA.
alpha-D-Glucose 6-phosphate <=> beta-D-Fructose 6-phosphate (R02740, EC 5.3.1.9). Catalysed by glucose-6-phosphate isomerase: pgi.
L-Serine => Ammonia + Pyruvate. L-Serine <=> Pyruvate + Ammonia (R00220, EC 4.3.1.17, 4.3.1.19). Catalysed by L-serine dehydratase: sdaA (B840_06880); threonine dehydratase: ilvA (B840_08200).
D-Gluconic acid => 6-Phospho-D-gluconate. ATP + D-Gluconic acid <=> ADP + 6-Phospho-D-gluconate (R01737, EC 2.7.1.12). Catalysed by gluconokinase: B840_10130; gluconokinase: B840_00245.

## Modules complete in this genome
Serine biosynthesis, glycerate-3P => serine (M00020)
Cysteine biosynthesis, serine => cysteine (M00021)
Citrate cycle, first carbon oxidation, oxaloacetate => 2-oxoglutarate (M00010)
Citrate cycle, second carbon oxidation, 2-oxoglutarate => oxaloacetate (M00011)
Glyoxylate cycle (M00012)
Glycolysis, core module involving three-carbon compounds (M00002)
Pentose phosphate pathway (Pentose phosphate cycle) (M00004)
PRPP biosynthesis, ribose-5P => PRPP (M00005)
Pentose phosphate pathway, oxidative phase, glucose-6P => ribulose-5P (M00006)
Glycolysis (Embden-Meyerhof pathway), glucose => pyruvate (M00001)
Pentose phosphate pathway, non-oxidative phase, fructose-6P => ribose-5P (M00007)
Citrate cycle (TCA cycle, Krebs cycle) (M00009)
Glycine cleavage system (M00621)
Phosphate acetyltransferase-acetate kinase pathway, acetyl-CoA => acetate (M00579)
CAM (Crassulacean acid metabolism), dark (M00168)
Pyruvate oxidation, pyruvate => acetyl-CoA (M00307)
Methylcitrate cycle (M00982)
